A KEGG organism pathway
Organism: Rhodococcus sp. p52 (Prokaryotes > Bacteria > Actinomycetota > Rhodococcus)
The steps and any description are KEGG's general ones. This genome's genes are matched to them by orthology.
Only part of this genome's gene assignments is listed here. (part 2 of 9)

Reaction sequence 5:
10) From the product of step 8: 6-Hydroxymethyl-7,8-dihydropterin diphosphate <=> Dihydropteroate. 6-Hydroxymethyl-7,8-dihydropterin diphosphate + 4-Aminobenzoate <=> Diphosphate + Dihydropteroate (R03067, EC 2.5.1.15). Catalysed by dihydropteroate synthase: IM25_08550, IM25_12305.
11) Dihydropteroate <=> Dihydrofolate. ATP + Dihydropteroate + L-Glutamate <=> ADP + Orthophosphate + Dihydrofolate (R02237, EC 6.3.2.12, 6.3.2.17). Catalysed by dihydrofolate synthase / folylpolyglutamate synthase: IM25_14730.
12) Dihydrofolate <=> Tetrahydrofolate. Tetrahydrofolate + NAD+ <=> Dihydrofolate + NADH + H+ (R00936, EC 1.5.1.3). Catalysed by dihydrofolate reductase: IM25_10880. Alternatively: Tetrahydrofolate + NADP+ <=> Dihydrofolate + NADPH + H+ (R00939, EC 1.5.1.3). Catalysed by dihydrofolate reductase: IM25_10880.

Reaction sequence 6:
1) beta-D-Glucose 6-phosphate <=> D-Glucono-1,5-lactone 6-phosphate. beta-D-Glucose 6-phosphate + NADP+ <=> D-Glucono-1,5-lactone 6-phosphate + NADPH + H+ (R02736, EC 1.1.1.363, 1.1.1.49). Catalysed by glucose-6-phosphate 1-dehydrogenase: IM25_16575. Alternatively: beta-D-Glucose 6-phosphate + NAD+ <=> D-Glucono-1,5-lactone 6-phosphate + NADH + H+ (R10907, EC 1.1.1.363). Catalysed by glucose-6-phosphate 1-dehydrogenase: IM25_16575.
2) D-Glucono-1,5-lactone 6-phosphate <=> 6-Phospho-D-gluconate. D-Glucono-1,5-lactone 6-phosphate + H2O <=> 6-Phospho-D-gluconate (R02035, EC 3.1.1.31). Catalysed by 6-phosphogluconolactonase: IM25_16565.
3) 6-Phospho-D-gluconate <=> D-Ribulose 5-phosphate. 6-Phospho-D-gluconate + NADP+ <=> D-Ribulose 5-phosphate + CO2 + NADPH + H+ (R01528, EC 1.1.1.44). Catalysed by 6-phosphogluconate dehydrogenase: IM25_18615. Alternatively: 6-Phospho-D-gluconate + NAD+ <=> D-Ribulose 5-phosphate + CO2 + NADH + H+ (R10221, EC 1.1.1.343). Catalysed by 6-phosphogluconate dehydrogenase: IM25_18615.
4) D-Ribulose 5-phosphate <=> D-Xylulose 5-phosphate (R01529, EC 5.1.3.1). Catalysed by ribulose-phosphate 3-epimerase: IM25_16465.
5) From the product of step 3: D-Ribulose 5-phosphate <=> D-Ribose 5-phosphate. D-Ribose 5-phosphate <=> D-Ribulose 5-phosphate (R01056, EC 5.3.1.6). Catalysed by ribose 5-phosphate isomerase B: IM25_14495.
6) D-Ribose 5-phosphate + D-Xylulose 5-phosphate <=> Sedoheptulose 7-phosphate + D-Glyceraldehyde 3-phosphate. Sedoheptulose 7-phosphate + D-Glyceraldehyde 3-phosphate <=> D-Ribose 5-phosphate + D-Xylulose 5-phosphate (R01641, EC 2.2.1.1). Catalysed by transketolase: IM25_16585.
7) Sedoheptulose 7-phosphate + D-Glyceraldehyde 3-phosphate <=> D-Erythrose 4-phosphate + D-Fructose 6-phosphate (R08575, EC 2.2.1.2). Catalysed by transaldolase: IM25_16580.
8) D-Erythrose 4-phosphate + D-Xylulose 5-phosphate <=> D-Fructose 6-phosphate + D-Glyceraldehyde 3-phosphate. D-Fructose 6-phosphate + D-Glyceraldehyde 3-phosphate <=> D-Erythrose 4-phosphate + D-Xylulose 5-phosphate (R01067, EC 2.2.1.1). Catalysed by transketolase: IM25_16585.
9) D-Fructose 6-phosphate <=> alpha-D-Glucose 6-phosphate. alpha-D-Glucose 6-phosphate <=> D-Fructose 6-phosphate (R13199, EC 5.3.1.9). Catalysed by glucose-6-phosphate isomerase: IM25_03710, IM25_10915.
10) alpha-D-Glucose 6-phosphate <=> beta-D-Glucose 6-phosphate (R02739, EC 5.3.1.9). Catalysed by glucose-6-phosphate isomerase: IM25_03710, IM25_10915.

Reaction sequence 7:
1) Pyruvate <=> (S)-2-Acetolactate. (S)-2-Acetolactate + CO2 <=> 2 Pyruvate (R00226, EC 2.2.1.6). Catalysed by acetolactate synthase I/II/III large subunit: IM25_20755; acetolactate synthase I/III small subunit: IM25_20750.
2) (S)-2-Acetolactate <=> 3-Hydroxy-3-methyl-2-oxobutanoic acid (R05071, EC 1.1.1.86). Catalysed by ketol-acid reductoisomerase: IM25_20745.
3) 3-Hydroxy-3-methyl-2-oxobutanoic acid => (R)-2,3-Dihydroxy-3-methylbutanoate. (R)-2,3-Dihydroxy-3-methylbutanoate + NADP+ <=> 3-Hydroxy-3-methyl-2-oxobutanoic acid + NADPH + H+ (R04440, EC 1.1.1.86). Catalysed by ketol-acid reductoisomerase: IM25_20745.
- Alternative to steps 2-3: (S)-2-Acetolactate => (R)-2,3-Dihydroxy-3-methylbutanoate. (R)-2,3-Dihydroxy-3-methylbutanoate + NADP+ <=> (S)-2-Acetolactate + NADPH + H+ (R04439, EC 1.1.1.86). Catalysed by ketol-acid reductoisomerase: IM25_20745.
4) (R)-2,3-Dihydroxy-3-methylbutanoate <=> 3-Methyl-2-oxobutanoic acid. (R)-2,3-Dihydroxy-3-methylbutanoate <=> 3-Methyl-2-oxobutanoic acid + H2O (R04441, EC 4.2.1.9). Catalysed by dihydroxy-acid dehydratase: IM25_03900, IM25_05250, IM25_20765.
5) 3-Methyl-2-oxobutanoic acid <=> L-Valine. L-Valine + 2-Oxoglutarate <=> 3-Methyl-2-oxobutanoic acid + L-Glutamate (R01214, EC 2.6.1.42). Catalysed by branched-chain amino acid aminotransferase: IM25_20045.
6) New starting compound: 2-Oxobutanoate <=> (S)-2-Aceto-2-hydroxybutanoate. Pyruvate + 2-Oxobutanoate <=> (S)-2-Aceto-2-hydroxybutanoate + CO2 (R08648, EC 2.2.1.6). Catalysed by acetolactate synthase I/II/III large subunit: IM25_20755; acetolactate synthase I/III small subunit: IM25_20750.
7) (S)-2-Aceto-2-hydroxybutanoate <=> (R)-3-Hydroxy-3-methyl-2-oxopentanoate (R05069, EC 1.1.1.86). Catalysed by ketol-acid reductoisomerase: IM25_20745.
8) (R)-3-Hydroxy-3-methyl-2-oxopentanoate => (R)-2,3-Dihydroxy-3-methylpentanoate. (R)-2,3-Dihydroxy-3-methylpentanoate + NADP+ <=> (R)-3-Hydroxy-3-methyl-2-oxopentanoate + NADPH + H+ (R05068, EC 1.1.1.86). Catalysed by ketol-acid reductoisomerase: IM25_20745.
9) (R)-2,3-Dihydroxy-3-methylpentanoate <=> (S)-3-Methyl-2-oxopentanoic acid. (R)-2,3-Dihydroxy-3-methylpentanoate <=> (S)-3-Methyl-2-oxopentanoic acid + H2O (R05070, EC 4.2.1.9). Catalysed by dihydroxy-acid dehydratase: IM25_03900, IM25_05250, IM25_20765.
10) (S)-3-Methyl-2-oxopentanoic acid <=> L-Isoleucine. L-Isoleucine + 2-Oxoglutarate <=> (S)-3-Methyl-2-oxopentanoic acid + L-Glutamate (R02199, EC 2.6.1.42). Catalysed by branched-chain amino acid aminotransferase: IM25_20045.

Reaction sequence 8:
1) 5-Phospho-alpha-D-ribose 1-diphosphate + L-Glutamine <=> 5-Phosphoribosylamine. 5-Phosphoribosylamine + Diphosphate + L-Glutamate <=> L-Glutamine + 5-Phospho-alpha-D-ribose 1-diphosphate + H2O (R01072, EC 2.4.2.14). Catalysed by amidophosphoribosyltransferase: IM25_09655.
2) 5-Phosphoribosylamine <=> 5'-Phosphoribosylglycinamide. ATP + 5-Phosphoribosylamine + Glycine <=> ADP + Orthophosphate + 5'-Phosphoribosylglycinamide (R04144, EC 6.3.4.13). Catalysed by phosphoribosylamine---glycine ligase: IM25_09395.
3) 5'-Phosphoribosylglycinamide <=> 5'-Phosphoribosyl-N-formylglycinamide. 10-Formyltetrahydrofolate + 5'-Phosphoribosylglycinamide <=> Tetrahydrofolate + 5'-Phosphoribosyl-N-formylglycinamide (R04325, EC 2.1.2.2). Catalysed by phosphoribosylglycinamide formyltransferase 1: IM25_10965.
4) 5'-Phosphoribosyl-N-formylglycinamide <=> 2-(Formamido)-N1-(5'-phosphoribosyl)acetamidine. ATP + 5'-Phosphoribosyl-N-formylglycinamide + L-Glutamine + H2O <=> ADP + Orthophosphate + 2-(Formamido)-N1-(5'-phosphoribosyl)acetamidine + L-Glutamate (R04463, EC 6.3.5.3). Catalysed by phosphoribosylformylglycinamidine synthase subunit PurS: IM25_09610; phosphoribosylformylglycinamidine synthase subunit PurQ / glutaminase: IM25_09615; phosphoribosylformylglycinamidine synthase subunit PurL: IM25_09635.
5) 2-(Formamido)-N1-(5'-phosphoribosyl)acetamidine <=> Aminoimidazole ribotide. ATP + 2-(Formamido)-N1-(5'-phosphoribosyl)acetamidine <=> ADP + Orthophosphate + Aminoimidazole ribotide (R04208, EC 6.3.3.1). Catalysed by phosphoribosylformylglycinamidine cyclo-ligase: IM25_09660.
6) Aminoimidazole ribotide <=> 5-Carboxyamino-1-(5-phospho-D-ribosyl)imidazole. ATP + Aminoimidazole ribotide + HCO3- <=> ADP + Orthophosphate + 5-Carboxyamino-1-(5-phospho-D-ribosyl)imidazole (R07404, EC 6.3.4.18). Catalysed by 5-(carboxyamino)imidazole ribonucleotide synthase: IM25_22045.
7) 5-Carboxyamino-1-(5-phospho-D-ribosyl)imidazole <=> 1-(5-Phospho-D-ribosyl)-5-amino-4-imidazolecarboxylate (R07405, EC 5.4.99.18). Catalysed by 5-(carboxyamino)imidazole ribonucleotide mutase: IM25_22040.
8) 1-(5-Phospho-D-ribosyl)-5-amino-4-imidazolecarboxylate <=> 1-(5'-Phosphoribosyl)-5-amino-4-(N-succinocarboxamide)-imidazole. ATP + 1-(5-Phospho-D-ribosyl)-5-amino-4-imidazolecarboxylate + L-Aspartate <=> ADP + Orthophosphate + 1-(5'-Phosphoribosyl)-5-amino-4-(N-succinocarboxamide)-imidazole (R04591, EC 6.3.2.6). Catalysed by phosphoribosylaminoimidazole-succinocarboxamide synthase: IM25_09550.
9) 1-(5'-Phosphoribosyl)-5-amino-4-(N-succinocarboxamide)-imidazole <=> 1-(5'-Phosphoribosyl)-5-amino-4-imidazolecarboxamide. 1-(5'-Phosphoribosyl)-5-amino-4-(N-succinocarboxamide)-imidazole <=> Fumarate + 1-(5'-Phosphoribosyl)-5-amino-4-imidazolecarboxamide (R04559, EC 4.3.2.2). Catalysed by adenylosuccinate lyase: IM25_09420.
10) 1-(5'-Phosphoribosyl)-5-amino-4-imidazolecarboxamide <=> 1-(5'-Phosphoribosyl)-5-formamido-4-imidazolecarboxamide. 10-Formyltetrahydrofolate + 1-(5'-Phosphoribosyl)-5-amino-4-imidazolecarboxamide <=> Tetrahydrofolate + 1-(5'-Phosphoribosyl)-5-formamido-4-imidazolecarboxamide (R04560, EC 2.1.2.3). Catalysed by phosphoribosylaminoimidazolecarboxamide formyltransferase / IMP cyclohydrolase: IM25_10970.
11) 1-(5'-Phosphoribosyl)-5-formamido-4-imidazolecarboxamide <=> IMP. IMP + H2O <=> 1-(5'-Phosphoribosyl)-5-formamido-4-imidazolecarboxamide (R01127, EC 3.5.4.10). Catalysed by phosphoribosylaminoimidazolecarboxamide formyltransferase / IMP cyclohydrolase: IM25_10970.

Reaction sequence 9:
1) alpha-D-Glucose <=> alpha-D-Glucose 6-phosphate. ATP + alpha-D-Glucose <=> ADP + alpha-D-Glucose 6-phosphate (R01786, EC 2.7.1.2). Catalysed by glucokinase: IM25_03255, IM25_19910. Alternatively: Polyphosphate + alpha-D-Glucose <=> Polyphosphate + alpha-D-Glucose 6-phosphate (R02189, EC 2.7.1.63). Catalysed by polyphosphate glucokinase: IM25_15825.
2) alpha-D-Glucose 6-phosphate <=> D-Fructose 6-phosphate. Reaction R13199 (IM25_03710, IM25_10915), as in step 9 of reaction sequence 6.
3) D-Fructose 6-phosphate <=> D-Fructose 1,6-bisphosphate. ATP + D-Fructose 6-phosphate <=> ADP + D-Fructose 1,6-bisphosphate (R00756, EC 2.7.1.11). Catalysed by 6-phosphofructokinase 2: IM25_16455; ATP-dependent phosphofructokinase / diphosphate-dependent phosphofructokinase: IM25_20790.
4) D-Fructose 1,6-bisphosphate <=> Glycerone phosphate + D-Glyceraldehyde 3-phosphate (R01068, EC 4.1.2.13). Catalysed by fructose-bisphosphate aldolase, class II: IM25_02340.
5) Glycerone phosphate <=> D-Glyceraldehyde 3-phosphate. D-Glyceraldehyde 3-phosphate <=> Glycerone phosphate (R01015, EC 5.3.1.1). Catalysed by triosephosphate isomerase (TIM): IM25_16525.
6) D-Glyceraldehyde 3-phosphate <=> 3-Phospho-D-glyceroyl phosphate. D-Glyceraldehyde 3-phosphate + Orthophosphate + NAD+ <=> 3-Phospho-D-glyceroyl phosphate + NADH + H+ (R01061, EC 1.2.1.12). Catalysed by glyceraldehyde 3-phosphate dehydrogenase (phosphorylating): IM25_16515, IM25_17500.
7) 3-Phospho-D-glyceroyl phosphate <=> 3-Phospho-D-glycerate. ATP + 3-Phospho-D-glycerate <=> ADP + 3-Phospho-D-glyceroyl phosphate (R01512, EC 2.7.2.3). Catalysed by phosphoglycerate kinase: IM25_16520.
8) 3-Phospho-D-glycerate <=> 2-Phospho-D-glycerate. 2-Phospho-D-glycerate <=> 3-Phospho-D-glycerate (R01518, EC 5.4.2.11). Catalysed by 2,3-bisphosphoglycerate-dependent phosphoglycerate mutase: IM25_01280.
9) 2-Phospho-D-glycerate <=> Phosphoenolpyruvate. 2-Phospho-D-glycerate <=> Phosphoenolpyruvate + H2O (R00658, EC 4.2.1.11). Catalysed by enolase 1/2/3: IM25_11455.
10) Phosphoenolpyruvate <=> Pyruvate. ATP + Pyruvate <=> ADP + Phosphoenolpyruvate (R00200, EC 2.7.1.40). Catalysed by pyruvate kinase: IM25_19335.

Reaction sequence 10:
1) 5-Phospho-alpha-D-ribose 1-diphosphate <=> 1-(5-Phospho-D-ribosyl)-ATP. 1-(5-Phospho-D-ribosyl)-ATP + Diphosphate <=> ATP + 5-Phospho-alpha-D-ribose 1-diphosphate (R01071, EC 2.4.2.17). Catalysed by ATP phosphoribosyltransferase: IM25_17935.
2) 1-(5-Phospho-D-ribosyl)-ATP <=> Phosphoribosyl-AMP. 1-(5-Phospho-D-ribosyl)-ATP + H2O <=> Phosphoribosyl-AMP + Diphosphate (R04035, EC 3.6.1.31). Catalysed by phosphoribosyl-ATP pyrophosphohydrolase: IM25_17930.
3) Phosphoribosyl-AMP <=> 5-(5-Phospho-D-ribosylaminoformimino)-1-(5-phosphoribosyl)-imidazole-4-carboxamide. Phosphoribosyl-AMP + H2O <=> 5-(5-Phospho-D-ribosylaminoformimino)-1-(5-phosphoribosyl)-imidazole-4-carboxamide (R04037, EC 3.5.4.19). Catalysed by phosphoribosyl-AMP cyclohydrolase: IM25_19395.
4) 5-(5-Phospho-D-ribosylaminoformimino)-1-(5-phosphoribosyl)-imidazole-4-carboxamide <=> N-(5'-Phospho-D-1'-ribulosylformimino)-5-amino-1-(5''-phospho-D-ribosyl)-4-imidazolecarboxamide (R04640, EC 5.3.1.16). Catalysed by phosphoribosyl isomerase A: IM25_19410.
5) N-(5'-Phospho-D-1'-ribulosylformimino)-5-amino-1-(5''-phospho-D-ribosyl)-4-imidazolecarboxamide <=> D-erythro-1-(Imidazol-4-yl)glycerol 3-phosphate. N-(5'-Phospho-D-1'-ribulosylformimino)-5-amino-1-(5''-phospho-D-ribosyl)-4-imidazolecarboxamide + L-Glutamine <=> D-erythro-1-(Imidazol-4-yl)glycerol 3-phosphate + 1-(5'-Phosphoribosyl)-5-amino-4-imidazolecarboxamide + L-Glutamate (R04558, EC 4.3.2.10). Catalysed by imidazole glycerol-phosphate synthase subunit HisF: IM25_19400; imidazole glycerol-phosphate synthase subunit HisH: IM25_19430.
6) D-erythro-1-(Imidazol-4-yl)glycerol 3-phosphate <=> 3-(Imidazol-4-yl)-2-oxopropyl phosphate. D-erythro-1-(Imidazol-4-yl)glycerol 3-phosphate <=> 3-(Imidazol-4-yl)-2-oxopropyl phosphate + H2O (R03457, EC 4.2.1.19). Catalysed by imidazoleglycerol-phosphate dehydratase: IM25_19440.
7) 3-(Imidazol-4-yl)-2-oxopropyl phosphate <=> L-Histidinol phosphate. L-Histidinol phosphate + 2-Oxoglutarate <=> 3-(Imidazol-4-yl)-2-oxopropyl phosphate + L-Glutamate (R03243, EC 2.6.1.9). Catalysed by histidinol-phosphate aminotransferase: IM25_07625, IM25_19445.
8) L-Histidinol phosphate <=> L-Histidinol. L-Histidinol phosphate + H2O <=> L-Histidinol + Orthophosphate (R03013, EC 3.1.3.15). Catalysed by histidinol-phosphatase: IM25_21575.
9) L-Histidinol <=> L-Histidinal. L-Histidinol + NAD+ <=> L-Histidinal + NADH + H+ (R03012, EC 1.1.1.23). Catalysed by histidinol dehydrogenase: IM25_19450.
10) L-Histidinal <=> L-Histidine. L-Histidinal + H2O + NAD+ <=> L-Histidine + NADH + H+ (R01163, EC 1.1.1.23). Catalysed by histidinol dehydrogenase: IM25_19450.

Reaction sequence 11:
1) L-Aspartate <=> 4-Phospho-L-aspartate. ATP + L-Aspartate <=> ADP + 4-Phospho-L-aspartate (R00480, EC 2.7.2.4). Catalysed by aspartate kinase: IM25_08195.
2) 4-Phospho-L-aspartate <=> L-Aspartate 4-semialdehyde. L-Aspartate 4-semialdehyde + Orthophosphate + NADP+ <=> 4-Phospho-L-aspartate + NADPH + H+ (R02291, EC 1.2.1.11). Catalysed by aspartate-semialdehyde dehydrogenase: IM25_08200.
3) L-Aspartate 4-semialdehyde <=> (2S,4S)-4-Hydroxy-2,3,4,5-tetrahydrodipicolinate. L-Aspartate 4-semialdehyde + Pyruvate <=> (2S,4S)-4-Hydroxy-2,3,4,5-tetrahydrodipicolinate + H2O (R10147, EC 4.3.3.7). Catalysed by 4-hydroxy-tetrahydrodipicolinate synthase: IM25_15485.
4) (2S,4S)-4-Hydroxy-2,3,4,5-tetrahydrodipicolinate <=> 2,3,4,5-Tetrahydrodipicolinate. 2,3,4,5-Tetrahydrodipicolinate + NAD+ + H2O <=> (2S,4S)-4-Hydroxy-2,3,4,5-tetrahydrodipicolinate + NADH + H+ (R04198, EC 1.17.1.8). Catalysed by 4-hydroxy-tetrahydrodipicolinate reductase: IM25_15455. Alternatively: 2,3,4,5-Tetrahydrodipicolinate + NADP+ + H2O <=> (2S,4S)-4-Hydroxy-2,3,4,5-tetrahydrodipicolinate + NADPH + H+ (R04199, EC 1.17.1.8). Catalysed by 4-hydroxy-tetrahydrodipicolinate reductase: IM25_15455.
5) 2,3,4,5-Tetrahydrodipicolinate <=> N-Succinyl-2-L-amino-6-oxoheptanedioate. Succinyl-CoA + 2,3,4,5-Tetrahydrodipicolinate + H2O <=> CoA + N-Succinyl-2-L-amino-6-oxoheptanedioate (R04365, EC 2.3.1.117). Catalysed by 2,3,4,5-tetrahydropyridine-2,6-dicarboxylate N-succinyltransferase: IM25_12280.
6) N-Succinyl-2-L-amino-6-oxoheptanedioate <=> N-Succinyl-LL-2,6-diaminoheptanedioate. N-Succinyl-LL-2,6-diaminoheptanedioate + 2-Oxoglutarate <=> N-Succinyl-2-L-amino-6-oxoheptanedioate + L-Glutamate (R04475, EC 2.6.1.17). Catalysed by acetylornithine/N-succinyldiaminopimelate aminotransferase: IM25_18895; N-succinyldiaminopimelate aminotransferase: IM25_10160.
7) N-Succinyl-LL-2,6-diaminoheptanedioate <=> LL-2,6-Diaminoheptanedioate. N-Succinyl-LL-2,6-diaminoheptanedioate + H2O <=> Succinate + LL-2,6-Diaminoheptanedioate (R02734, EC 3.5.1.18). Catalysed by succinyl-diaminopimelate desuccinylase: IM25_12285.
8) LL-2,6-Diaminoheptanedioate <=> meso-2,6-Diaminoheptanedioate (R02735, EC 5.1.1.7). Catalysed by diaminopimelate epimerase: IM25_14995, IM25_15625.
9) meso-2,6-Diaminoheptanedioate <=> L-Lysine. meso-2,6-Diaminoheptanedioate <=> L-Lysine + CO2 (R00451, EC 4.1.1.20). Catalysed by diaminopimelate decarboxylase: IM25_13850.

Reaction sequence 12 (genes listed for only part of it):
1) L-Aspartate <=> 4-Phospho-L-aspartate. Reaction R00480 (IM25_08195), as in step 1 of reaction sequence 11.
2) 4-Phospho-L-aspartate <=> L-Aspartate 4-semialdehyde. Reaction R02291 (IM25_08200), as in step 2 of reaction sequence 11.
3) L-Aspartate 4-semialdehyde <=> L-Homoserine. L-Homoserine + NAD+ <=> L-Aspartate 4-semialdehyde + NADH + H+ (R01773, EC 1.1.1.3). Catalysed by homoserine dehydrogenase: IM25_13855. Alternatively: L-Homoserine + NADP+ <=> L-Aspartate 4-semialdehyde + NADPH + H+ (R01775, EC 1.1.1.3). Catalysed by homoserine dehydrogenase: IM25_13855.
4) L-Homoserine <=> O-Succinyl-L-homoserine. Succinyl-CoA + L-Homoserine <=> CoA + O-Succinyl-L-homoserine (R01777, EC 2.3.1.46). Catalysed by homoserine O-acetyltransferase/O-succinyltransferase: IM25_04315, IM25_22370.
5) O-Succinyl-L-homoserine <=> L-Cystathionine. O-Succinyl-L-homoserine + L-Cysteine <=> L-Cystathionine + Succinate (R03260, EC 2.5.1.48). Catalysed by cystathionine gamma-synthase: IM25_11560.
6) From the product of step 3: L-Homoserine <=> O-Phospho-L-homoserine. ATP + L-Homoserine <=> ADP + O-Phospho-L-homoserine (R01771, EC 2.7.1.39). Catalysed by homoserine kinase: IM25_13865.
7) O-Phospho-L-homoserine <=> L-Cystathionine. Reaction R13363.
8) L-Cystathionine <=> L-Homocysteine. L-Cystathionine + H2O <=> L-Homocysteine + Ammonia + Pyruvate (R01286, EC 4.4.1.13). Catalysed by cysteine-S-conjugate beta-lyase: IM25_02985.
9) L-Homocysteine <=> L-Methionine. 5-Methyltetrahydrofolate + L-Homocysteine <=> Tetrahydrofolate + L-Methionine (R00946, EC 2.1.1.13). Catalysed by 5-methyltetrahydrofolate--homocysteine methyltransferase: IM25_17910. Alternatively: 5-Methyltetrahydropteroyltri-L-glutamate + L-Homocysteine <=> Tetrahydropteroyltri-L-glutamate + L-Methionine (R04405, EC 2.1.1.14). Catalysed by 5-methyltetrahydropteroyltriglutamate--homocysteine methyltransferase: IM25_01570, IM25_02180, IM25_02185.

Reaction sequence 13:
1) Cob(II)yrinate a,c diamide <=> Adenosyl cobyrinate a,c diamide. 2 ATP + 2 Cob(II)yrinate a,c diamide + [Reduced NADPH---hemoprotein reductase] <=> 2 Triphosphate + 2 Adenosyl cobyrinate a,c diamide + [Oxidized NADPH---hemoprotein reductase] (R12184, EC 2.5.1.17). Catalysed by cob(I)alamin adenosyltransferase: IM25_13960; cob(I)alamin adenosyltransferase: IM25_02265.
2) Adenosyl cobyrinate a,c diamide <=> Adenosyl cobyrinate hexaamide. Adenosyl cobyrinate a,c diamide + 4 L-Glutamine + 4 ATP + 4 H2O <=> Adenosyl cobyrinate hexaamide + 4 L-Glutamate + 4 Orthophosphate + 4 ADP (R05225, EC 6.3.5.10). Catalysed by adenosylcobyric acid synthase: IM25_02300.
3) Adenosyl cobyrinate hexaamide <=> Adenosyl cobinamide. ATP + Adenosyl cobyrinate hexaamide + (R)-1-Aminopropan-2-ol <=> ADP + Orthophosphate + Adenosyl cobinamide (R07302, EC 6.3.1.10). Catalysed by adenosylcobinamide-phosphate synthase: IM25_02275.
4) Adenosyl cobinamide <=> Adenosyl cobinamide phosphate. Adenosyl cobinamide + ATP <=> Adenosyl cobinamide phosphate + ADP (R05221, EC 2.7.1.156). Catalysed by adenosylcobinamide kinase / adenosylcobinamide-phosphate guanylyltransferase: IM25_02015. Alternatively: Adenosyl cobinamide + GTP <=> Adenosyl cobinamide phosphate + GDP (R06558, EC 2.7.1.156). Catalysed by adenosylcobinamide kinase / adenosylcobinamide-phosphate guanylyltransferase: IM25_02015.
- Alternative to steps 3-4: Adenosyl cobyrinate hexaamide <=> Adenosyl cobinamide phosphate. Adenosyl cobyrinate hexaamide + D-1-Aminopropan-2-ol O-phosphate + ATP <=> Adenosyl cobinamide phosphate + ADP + Orthophosphate (R06529, EC 6.3.1.10). Catalysed by adenosylcobinamide-phosphate synthase: IM25_02275.
5) Adenosyl cobinamide phosphate <=> Adenosine-GDP-cobinamide. Adenosyl cobinamide phosphate + GTP <=> Adenosine-GDP-cobinamide + Diphosphate (R05222, EC 2.7.7.62). Catalysed by adenosylcobinamide kinase / adenosylcobinamide-phosphate guanylyltransferase: IM25_02015.
6) New starting compound: Dimethylbenzimidazole <=> N1-(5-Phospho-alpha-D-ribosyl)-5,6-dimethylbenzimidazole. Nicotinate D-ribonucleotide + Dimethylbenzimidazole <=> Nicotinate + N1-(5-Phospho-alpha-D-ribosyl)-5,6-dimethylbenzimidazole + H+ (R04148, EC 2.4.2.21). Catalysed by nicotinate-nucleotide--dimethylbenzimidazole phosphoribosyltransferase: IM25_20035.
7) N1-(5-Phospho-alpha-D-ribosyl)-5,6-dimethylbenzimidazole <=> alpha-Ribazole. N1-(5-Phospho-alpha-D-ribosyl)-5,6-dimethylbenzimidazole + H2O <=> alpha-Ribazole + Orthophosphate (R04594, EC 3.1.3.73). Catalysed by ribonuclease H / adenosylcobalamin/alpha-ribazole phosphatase: IM25_20175.
8) Adenosine-GDP-cobinamide + alpha-Ribazole <=> Cobamide coenzyme. Cobamide coenzyme + GMP <=> Adenosine-GDP-cobinamide + alpha-Ribazole (R05223, EC 2.7.8.26). Catalysed by adenosylcobinamide-GDP ribazoletransferase: IM25_20040.

Reaction sequence 14:
1) Oxaloacetate <=> Phosphoenolpyruvate. GTP + Oxaloacetate <=> GDP + Phosphoenolpyruvate + CO2 (R00431, EC 4.1.1.32). Catalysed by phosphoenolpyruvate carboxykinase (GTP): IM25_03305. Alternatively: ITP + Oxaloacetate <=> IDP + Phosphoenolpyruvate + CO2 (R00726, EC 4.1.1.32). Catalysed by phosphoenolpyruvate carboxykinase (GTP): IM25_03305.
2) Phosphoenolpyruvate <=> 2-Phospho-D-glycerate. Reaction R00658 (IM25_11455), as in step 9 of reaction sequence 9.
3) 2-Phospho-D-glycerate <=> 3-Phospho-D-glycerate. Reaction R01518 (IM25_01280), as in step 8 of reaction sequence 9.
4) 3-Phospho-D-glycerate <=> 3-Phospho-D-glyceroyl phosphate. Reaction R01512 (IM25_16520), as in step 7 of reaction sequence 9.
5) 3-Phospho-D-glyceroyl phosphate <=> D-Glyceraldehyde 3-phosphate. Reaction R01061 (IM25_16515, IM25_17500), as in step 6 of reaction sequence 9.
6) D-Glyceraldehyde 3-phosphate <=> Glycerone phosphate. Reaction R01015 (IM25_16525), as in step 5 of reaction sequence 9.
7) Glycerone phosphate + D-Glyceraldehyde 3-phosphate <=> D-Fructose 1,6-bisphosphate. Reaction R01068 (IM25_02340), as in step 4 of reaction sequence 9.
8) D-Fructose 1,6-bisphosphate <=> D-Fructose 6-phosphate. D-Fructose 1,6-bisphosphate + H2O <=> D-Fructose 6-phosphate + Orthophosphate (R00762, EC 3.1.3.11). Catalysed by fructose-1,6-bisphosphatase II: IM25_11690.

Reaction sequence 15:
1) D-Glyceraldehyde 3-phosphate + Pyruvate <=> 1-Deoxy-D-xylulose 5-phosphate. Pyruvate + D-Glyceraldehyde 3-phosphate <=> 1-Deoxy-D-xylulose 5-phosphate + CO2 (R05636, EC 2.2.1.7). Catalysed by 1-deoxy-D-xylulose-5-phosphate synthase: IM25_15905.
2) 1-Deoxy-D-xylulose 5-phosphate <=> 2-C-Methyl-D-erythritol 4-phosphate. 2-C-Methyl-D-erythritol 4-phosphate + NADP+ <=> 1-Deoxy-D-xylulose 5-phosphate + NADPH + H+ (R05688, EC 1.1.1.267). Catalysed by 1-deoxy-D-xylulose-5-phosphate reductoisomerase: IM25_15225.
3) 2-C-Methyl-D-erythritol 4-phosphate <=> 4-(Cytidine 5'-diphospho)-2-C-methyl-D-erythritol. 2-C-Methyl-D-erythritol 4-phosphate + CTP <=> 4-(Cytidine 5'-diphospho)-2-C-methyl-D-erythritol + Diphosphate (R05633, EC 2.7.7.60). Catalysed by 2-C-methyl-D-erythritol 4-phosphate cytidylyltransferase: IM25_08705.
4) 4-(Cytidine 5'-diphospho)-2-C-methyl-D-erythritol <=> 2-Phospho-4-(cytidine 5'-diphospho)-2-C-methyl-D-erythritol. 4-(Cytidine 5'-diphospho)-2-C-methyl-D-erythritol + ATP <=> 2-Phospho-4-(cytidine 5'-diphospho)-2-C-methyl-D-erythritol + ADP (R05634, EC 2.7.1.148). Catalysed by 4-diphosphocytidyl-2-C-methyl-D-erythritol kinase: IM25_11260.
5) 2-Phospho-4-(cytidine 5'-diphospho)-2-C-methyl-D-erythritol <=> 2-C-Methyl-D-erythritol 2,4-cyclodiphosphate. 2-Phospho-4-(cytidine 5'-diphospho)-2-C-methyl-D-erythritol <=> 2-C-Methyl-D-erythritol 2,4-cyclodiphosphate + CMP (R05637, EC 4.6.1.12). Catalysed by 2-C-methyl-D-erythritol 2,4-cyclodiphosphate synthase: IM25_08710.
6) 2-C-Methyl-D-erythritol 2,4-cyclodiphosphate <=> 1-Hydroxy-2-methyl-2-butenyl 4-diphosphate. 2-C-Methyl-D-erythritol 2,4-cyclodiphosphate + 2 Reduced ferredoxin <=> 1-Hydroxy-2-methyl-2-butenyl 4-diphosphate + H2O + 2 Oxidized ferredoxin (R08689, EC 1.17.7.1). Catalysed by (E)-4-hydroxy-3-methylbut-2-enyl-diphosphate synthase: IM25_15235. Alternatively: 1-Hydroxy-2-methyl-2-butenyl 4-diphosphate + H2O + Oxidized flavodoxin <=> 2-C-Methyl-D-erythritol 2,4-cyclodiphosphate + Reduced flavodoxin (R10859, EC 1.17.7.3). Catalysed by (E)-4-hydroxy-3-methylbut-2-enyl-diphosphate synthase: IM25_15235.
7) 1-Hydroxy-2-methyl-2-butenyl 4-diphosphate <=> Isopentenyl diphosphate. 1-Hydroxy-2-methyl-2-butenyl 4-diphosphate + 2 Reduced ferredoxin + 2 H+ <=> Isopentenyl diphosphate + 2 Oxidized ferredoxin + H2O (R05884, EC 1.17.7.4). Catalysed by 4-hydroxy-3-methylbut-2-en-1-yl diphosphate reductase: IM25_11715.
8) Isopentenyl diphosphate <=> Dimethylallyl diphosphate (R01123, EC 5.3.3.2). Catalysed by isopentenyl-diphosphate Delta-isomerase: IM25_07010.

Reaction sequence 16:
1) L-Glutamyl-tRNA(Glu) <=> (S)-4-Amino-5-oxopentanoate. L-Glutamyl-tRNA(Glu) + NADPH + H+ <=> (S)-4-Amino-5-oxopentanoate + tRNA(Glu) + NADP+ (R04109, EC 1.2.1.70). Catalysed by glutamyl-tRNA reductase: IM25_01195.
2) (S)-4-Amino-5-oxopentanoate <=> 5-Aminolevulinate. 5-Aminolevulinate <=> (S)-4-Amino-5-oxopentanoate (R02272, EC 5.4.3.8). Catalysed by glutamate-1-semialdehyde 2,1-aminomutase: IM25_01160.
3) 5-Aminolevulinate <=> Porphobilinogen. 2 5-Aminolevulinate <=> Porphobilinogen + 2 H2O (R00036, EC 4.2.1.24). Catalysed by porphobilinogen synthase: IM25_01180.
4) Porphobilinogen <=> Hydroxymethylbilane. 4 Porphobilinogen + H2O <=> Hydroxymethylbilane + 4 Ammonia (R00084, EC 2.5.1.61). Catalysed by hydroxymethylbilane synthase: IM25_01190.
5) Hydroxymethylbilane <=> Uroporphyrinogen III. Hydroxymethylbilane <=> Uroporphyrinogen III + H2O (R03165, EC 4.2.1.75). Catalysed by uroporphyrinogen-III synthase: IM25_21720; uroporphyrinogen III methyltransferase / synthase: IM25_01185.
6) Uroporphyrinogen III <=> Coproporphyrinogen III. Uroporphyrinogen III <=> Coproporphyrinogen III + 4 CO2 (R03197, EC 4.1.1.37). Catalysed by uroporphyrinogen decarboxylase: IM25_15930.
7) Coproporphyrinogen III <=> Coproporphyrin III. Coproporphyrinogen III + 3 Oxygen <=> Coproporphyrin III + 3 Hydrogen peroxide (R04178, EC 1.3.3.15). Catalysed by protoporphyrinogen/coproporphyrinogen III oxidase: IM25_15935.
8) Coproporphyrin III <=> Fe-coproporphyrin III. Fe-coproporphyrin III + 2 H+ <=> Coproporphyrin III + Fe2+ (R11329, EC 4.99.1.9). Catalysed by protoporphyrin/coproporphyrin ferrochelatase: IM25_16725.
9) Fe-coproporphyrin III <=> Heme. Fe-coproporphyrin III + 2 Hydrogen peroxide <=> Heme + 2 CO2 + 4 H2O (R11522, EC 1.3.98.5). Catalysed by hydrogen peroxide-dependent heme synthase: IM25_15940.

Reaction sequence 17:
1) ADP <=> dADP. dADP + Thioredoxin disulfide + H2O <=> Thioredoxin + ADP (R02017, EC 1.17.4.1). Catalysed by ribonucleoside-diphosphate reductase alpha chain: IM25_02060, IM25_21015; ribonucleoside-diphosphate reductase beta chain: IM25_06595, IM25_21010.
2) dADP <=> dATP. ATP + dADP <=> ADP + dATP (R01137, EC 2.7.4.6). Catalysed by nucleoside-diphosphate kinase: IM25_14740.
3) New starting compound: GDP <=> dGDP. dGDP + Thioredoxin disulfide + H2O <=> GDP + Thioredoxin (R02019, EC 1.17.4.1). Catalysed by ribonucleoside-diphosphate reductase alpha chain: IM25_02060, IM25_21015; ribonucleoside-diphosphate reductase beta chain: IM25_06595, IM25_21010.
4) dGDP <=> dGTP. ATP + dGDP <=> ADP + dGTP (R01857, EC 2.7.4.6). Catalysed by nucleoside-diphosphate kinase: IM25_14740.
5) New starting compound: CDP <=> dCDP. dCDP + Thioredoxin disulfide + H2O <=> Thioredoxin + CDP (R02024, EC 1.17.4.1). Catalysed by ribonucleoside-diphosphate reductase alpha chain: IM25_02060, IM25_21015; ribonucleoside-diphosphate reductase beta chain: IM25_06595, IM25_21010.
6) dCDP <=> dCTP. ATP + dCDP <=> ADP + dCTP (R02326, EC 2.7.4.6). Catalysed by nucleoside-diphosphate kinase: IM25_14740.
7) New starting compound: UDP <=> dUDP. dUDP + Thioredoxin disulfide + H2O <=> Thioredoxin + UDP (R02018, EC 1.17.4.1). Catalysed by ribonucleoside-diphosphate reductase alpha chain: IM25_02060, IM25_21015; ribonucleoside-diphosphate reductase beta chain: IM25_06595, IM25_21010.
8) dUDP <=> dUTP. ATP + dUDP <=> ADP + dUTP (R02331, EC 2.7.4.6). Catalysed by nucleoside-diphosphate kinase: IM25_14740.

Reaction sequence 18:
1) Benzoate <=> (1R,6S)-1,6-Dihydroxycyclohexa-2,4-diene-1-carboxylate. Benzoate + NADH + H+ + Oxygen <=> (1R,6S)-1,6-Dihydroxycyclohexa-2,4-diene-1-carboxylate + NAD+ (R05621, EC 1.14.12.10). Catalysed by benzoate/toluate 1,2-dioxygenase subunit alpha: IM25_04930; benzoate/toluate 1,2-dioxygenase subunit beta: IM25_04935; benzoate/toluate 1,2-dioxygenase reductase component: IM25_04940.

This pathway is Metabolic pathways - Rhodococcus sp. p52.
KEGG pathway rhq01100
